MegaModel for ASV00001;seqs=10697401;samples=1978 from 2 members (ModelSEED/MicrobiomeNotebooks): TETRAHYDROBIOPTERIN METABOLISM
Organism: an organism or community that the file does not name
3 reactions and 1 gene.
The model file names no subsystems; reactions are grouped by the subsystem or pathway that their identifiers have in BiGG, VMH, KEGG or MetaCyc, so a group may be only a fragment of its pathway.

1. GTP 7, 8-8, 9-Dihydrolase (r0120), EC 3.5.4.16
   GTP + H2O -> Formamidopyrimidine nucleoside triphosphate  (cytosol)
   Genes: ADH70_RS13290
   MetaNetX MNXR2834

2. 2-Amino-4-Hydroxy-6- (Erythro-1, 2, 3-Trihydroxypropyl) Dihydropteridine Triphosphate 7, 8-8, 9-Dihydrolase (r0708), EC 3.5.4.16
   7,8-dihydroneopterin 3-triphosphate(4-) + H2O -> 2,5-Diamino-6-(5-triphosphoryl-3,4-trihydroxy-2-oxopentyl)- amino-4-oxopyrimidine  (cytosol)
   Genes: ADH70_RS13290
   MetaNetX MNXR74304

3. GTP 7, 8-8, 9-Dihydrolase (r0777), EC 3.5.4.16
   2,5-Diaminopyrimidine nucleoside triphosphate -> 2,5-Diamino-6-(5-triphosphoryl-3,4-trihydroxy-2-oxopentyl)- amino-4-oxopyrimidine  (cytosol)
   Genes: ADH70_RS13290
   MetaNetX MNXR74388